biotin biosynthesis I in Acinetobacter sp. N54.MGS-139
Subsystem of 1637509.0 (lanl/friendlyNets), a genome-scale metabolic model of Acinetobacter sp. N54.MGS-139. It holds 10 reactions and 6 genes.
The model file names no subsystems; reactions are grouped by the subsystem or pathway that their identifiers have in BiGG, VMH, KEGG or MetaCyc, so a group may be only a fragment of its pathway.

1. rxn41452_c0, EC 2.1.1.197
   S-Adenosyl-L-methionine + Malonyl-acyl-carrierprotein- <=> S-Adenosyl-homocysteine + Malonyl-acp-methyl-ester  (cytosol)
   Genes: WP_017481311.1

2. 3-oxo-glutaryl-[acp] methyl ester synthase
   Malonyl-acp-methyl-ester + Malonyl-acyl-carrierprotein- <=> CO2 + ACP + 3-Ketoglutaryl-ACP-methyl-ester  (cytosol)
   Genes: WP_002120440.1

3. 3-oxo-glutaryl-[acp] methyl ester reductase, EC 1.1.1.100
   3-Ketoglutaryl-ACP-methyl-ester + NADPH + H+ <=> 3-Hydroxyglutaryl-ACP-methyl-ester + NADP  (cytosol)
   Genes: WP_002120395.1

4. RXN-11477, EC 4.2.1.59
   3-Hydroxyglutaryl-ACP-methyl-ester => H2O + Enoylglutaryl-ACP-methyl-esters  (cytosol)
   Genes: WP_002115603.1

5. RXN-11478, EC 1.3.1.10
   Enoylglutaryl-ACP-methyl-esters + NADPH + H+ <=> Glutaryl-ACP-methyl-esters + NADP  (cytosol)
   Genes: WP_023274323.1

6. RXN-11479, EC 2.3.1.41
   Malonyl-acyl-carrierprotein- + Glutaryl-ACP-methyl-esters => CO2 + ACP + 3-Ketopimeloyl-ACP-methyl-esters  (cytosol)
   Genes: WP_002120440.1

7. 3-oxo-pimeloyl-[acp] methyl ester reductase, EC 1.1.1.100
   3-Ketopimeloyl-ACP-methyl-esters + NADPH + H+ <=> NADP + 3-hydroxypimeloyl-ACP-methyl-esters  (cytosol)
   Genes: WP_002120395.1

8. RXN-11481, EC 4.2.1.59
   3-hydroxypimeloyl-ACP-methyl-esters => H2O + Enoylpimeloyl-ACP-methyl-esters  (cytosol)
   Genes: WP_002115603.1

9. RXN-11482, EC 1.3.1.10
   Enoylpimeloyl-ACP-methyl-esters + NADPH + H+ <=> NADP + O-[S-(6-methoxycarbonylhexanoyl)pantetheine-4'-phosphoryl]-L-serine(1-) residue  (cytosol)
   Genes: WP_023274323.1

10. biotin synthase, EC 2.8.1.6
   2 S-Adenosyl-L-methionine + L-Cysteine + Dethiobiotin => L-Alanine + 2 L-Methionine + BIOT + 2 5'-Deoxyadenosine  (cytosol)
   Genes: WP_017386794.1